PS_prokka_gapfilled_D-Glucose (NJPBioInfoProjects/bf768_final_project_psimiae_database): Histidine metabolism
Organism: an organism or community that the file does not name
4 reactions.
The model file names no subsystems; reactions are grouped by the subsystem or pathway that their identifiers have in BiGG, VMH, KEGG or MetaCyc, so a group may be only a fragment of its pathway.

- L-Glutamate + 5-Formiminotetrahydrofolate → Tetrahydrofolate + N-Formimino-L-glutamate in the cytosol. 5-Formiminotetrahydrofolate:L-glutamate N-formiminotransferase (EC 2.1.2.5), no gene assigned.
- N-Formimino-L-glutamate → H+ + 4-Imidazolone-5-propanoate + H2O in the cytosol. 4-imidazolone-5-propanoate amidohydrolase (EC 3.5.2.7), no gene assigned.
- H+ + 4-Imidazolone-5-propanoate → Urocanate + H2O in the cytosol. 4,5-Dihydro-4-oxo-5-imidazolepropanoate hydro-lyase (EC 4.2.1.49), no gene assigned.
- NH3 + Urocanate → L-Histidine in the cytosol. L-histidine ammonia-lyase (urocanate-forming) (EC 4.3.1.3), no gene assigned.